One subsystem of Thermotoga maritima MSB8 (matthiaskoenig/cy3sbml), a genome-scale metabolic model of Thermotoga maritima MSB8: 8 reactions.
The model file names no subsystems; reactions are grouped by the subsystem or pathway that their identifiers have in BiGG, VMH, KEGG or MetaCyc, so a group may be only a fragment of its pathway.

reaction | equation | compartment | EC | gene rule | PMID
succinate dehydrogenase | Flavin adenine dinucleotide oxidized + Succinate ⇌ Fumarate + Flavin adenine dinucleotide reduced | cytosol | 1.3.5.1 | - | -
fumarase | H2O + Fumarate ⇌ L-Malate | cytosol | 4.2.1.2 | - | -
malate dehydrogenase | L-Malate + Nicotinamide adenine dinucleotide ⇌ H+ + Oxaloacetate + Nicotinamide adenine dinucleotide - reduced | cytosol | 1.1.1.299, 1.1.1.37 | - | -
citrate synthase | Acetyl-CoA + H2O + Oxaloacetate → H+ + Citrate + Coenzyme A | cytosol | 2.3.3.1, 2.3.3.16, 2.3.3.3 | - | -
R - aconitase | Citrate ⇌ Isocitrate | cytosol | 4.2.1.3 | - | -
isocitrate dehydrogenase (NADP) | Nicotinamide adenine dinucleotide phosphate + Isocitrate ⇌ CO2 + 2-Oxoglutarate + Nicotinamide adenine dinucleotide phosphate - reduced | cytosol | 1.1.1.42 | - | -
ferredoxin oxidoreductase | ferredoxin (oxidized form 4:2) + 2-Oxoglutarate + Coenzyme A → CO2 + H+ + ferredoxin (reduced form 4:2) + Succinyl-CoA | cytosol | - | - | -
succinyl-CoA synthetase (ADP-forming) | ATP + Succinate + Coenzyme A ⇌ Phosphate + ADP + Succinyl-CoA | cytosol | 6.2.1.5 | - | -

Subsystem: Citric Acid Cycle